824.5 (emmamglass/PATHGENN): Benzoate degradation
Organism: Campylobacter gracilis
5 reactions and 6 genes.
The model file names no subsystems; reactions are grouped by the subsystem or pathway that their identifiers have in BiGG, VMH, KEGG or MetaCyc, so a group may be only a fragment of its pathway.
Identifiers like mmai:sS8_2508 are KEGG genes, often of other species, which seem to stand in for this genome's matching genes.

1. Catechol:oxygen 2,3-oxidoreductase(decyclizing) (rxn00587_c), EC 1.13.11.2
   Catechol + O2 => 2-Hydroxymuconic semialdehyde + H+  (cytosol)
   Genes: mmai:sS8_2508

2. 2,3-dihydroxybenzenesulfonate 2,3-dioxygenase (rxn07602_c), EC 1.13.11.2
   3-Sulfocatechol + H2O + O2 => 2-Hydroxymuconate + 2 H+ + Sulfite  (cytosol)
   Genes: mmai:sS8_2508

3. 4-oxalocrotonate tautomerase (rxn02788_c), EC 5.3.2.-, 5.3.2.6
   2-Hydroxymuconate <=> 4-Oxalocrotonate  (cytosol)
   Genes: cgra:CGRAC_1960

4. 4-Carboxymuconolactone carboxy-lyase (rxn02483_c), EC 4.1.1.44
   4-Carboxymuconolactone + H+ => 3-oxoadipate-enol-lactone + CO2  (cytosol)
   Genes: hhm:BN341_12140 or frt:F7308_0288 or cgra:CGRAC_0156

5. rxn03864 (rxn03864_c), EC 1.1.1.-
   2-Hydroxycyclohexane-1-carboxyl-CoA + NAD => 2-Oxocyclohexane-1-carbonyl-CoA + NADH + H+  (cytosol)
   Genes: spmi:K663_18076

Genes: mmai:sS8_2508, cgra:CGRAC_1960, hhm:BN341_12140, frt:F7308_0288, cgra:CGRAC_0156, spmi:K663_18076